A KEGG organism pathway
Organism: Streptococcus thermophilus ND03 (Prokaryotes > Bacteria > Bacilli > Streptococcus) (part 2 of 2)
Derived from the reference map by orthology, which does not show that the pathway is active here.

[Further reactions]
- Pyruvate <=> Acetyl-CoA. Pyruvate + CoA + NAD+ <=> Acetyl-CoA + CO2 + NADH + H+ (R00209, EC 1.2.1.104). Catalysed by pyruvate dehydrogenase E1 component subunit alpha: STND_0988; pyruvate dehydrogenase E1 component subunit beta: STND_0987; dihydrolipoyl dehydrogenase: STND_0985; pyruvate dehydrogenase E2 component (dihydrolipoyllysine-residue acetyltransferase): STND_0986.
- L-Tyrosine <=> 3-(4-Hydroxyphenyl)pyruvate. L-Tyrosine + 2-Oxoglutarate <=> 3-(4-Hydroxyphenyl)pyruvate + L-Glutamate (R00734, EC 2.6.1.9). Catalysed by histidinol-phosphate aminotransferase: STND_1176.
- Dimethylallyl diphosphate <=> tRNA containing 6-isopentenyladenosine. Dimethylallyl diphosphate + tRNA adenine <=> Diphosphate + tRNA containing 6-isopentenyladenosine (R01122, EC 2.5.1.75). Catalysed by tRNA dimethylallyltransferase: STND_1103.
- Isochorismate <=> Salicylate. Isochorismate <=> Salicylate + Pyruvate (R06602, EC 4.2.99.21). Catalysed by isochorismate pyruvate lyase: STND_1528.
- (S)-2-Acetolactate <=> (R)-Acetoin. (S)-2-Acetolactate <=> (R)-Acetoin + CO2 (R02948, EC 4.1.1.5). Catalysed by acetolactate decarboxylase: STND_0890.
- Diacetyl <=> (S)-Acetoin. Diacetyl + NADH + H+ <=> (S)-Acetoin + NAD+ (R09078, EC 1.1.1.304). Catalysed by meso-butanediol dehydrogenase / (S,S)-butanediol dehydrogenase / diacetyl reductase: STND_0880.
- L-Valine <=> 3-Methyl-2-oxobutanoic acid. L-Valine + Pyruvate <=> 3-Methyl-2-oxobutanoic acid + L-Alanine (R01215, EC 2.6.1.66). Catalysed by alanine-synthesizing transaminase: STND_1571.
- 2-Oxoglutarate <=> Succinyl-CoA. 2-Oxoglutarate + CoA + NAD+ <=> Succinyl-CoA + CO2 + NADH + H+ (R08549, EC 1.2.1.105). Catalysed by dihydrolipoyl dehydrogenase: STND_0985.
- L-Glutamate <=> L-Glutamyl 5-phosphate. ATP + L-Glutamate <=> ADP + L-Glutamyl 5-phosphate (R00239, EC 2.7.2.11). Catalysed by glutamate 5-kinase: STND_1646.
- L-Glutamate <=> N-Acetyl-L-glutamate. Acetyl-CoA + L-Glutamate <=> CoA + N-Acetyl-L-glutamate (R00259, EC 2.3.1.1). Catalysed by glutamate N-acetyltransferase / amino-acid N-acetyltransferase: STND_0462.
- N-Acetyl-L-glutamate <=> N-Acetyl-L-glutamate 5-phosphate. ATP + N-Acetyl-L-glutamate <=> ADP + N-Acetyl-L-glutamate 5-phosphate (R02649, EC 2.7.2.8). Catalysed by acetylglutamate kinase: STND_0463.
- 3-Phospho-D-glycerate <=> 3-Phospho-D-glyceroyl phosphate. ATP + 3-Phospho-D-glycerate <=> ADP + 3-Phospho-D-glyceroyl phosphate (R01512, EC 2.7.2.3). Catalysed by phosphoglycerate kinase: STND_1718.
- 3-Phospho-D-glycerate <=> 3-Phosphonooxypyruvate. 3-Phospho-D-glycerate + NAD+ <=> 3-Phosphonooxypyruvate + NADH + H+ (R01513, EC 1.1.1.95). Catalysed by D-3-phosphoglycerate dehydrogenase / 2-oxoglutarate reductase: STND_1461.
- L-Serine <=> Pyruvate. L-Serine <=> Pyruvate + Ammonia (R00220, EC 4.3.1.19). Catalysed by threonine dehydratase: STND_0154.
- L-Serine <=> O-Phospho-L-serine. O-Phospho-L-serine + H2O <=> L-Serine + Orthophosphate (R00582, EC 3.1.3.3). Catalysed by phosphoserine phosphatase: STND_1452.
- O-Phospho-L-serine <=> 3-Phosphonooxypyruvate. O-Phospho-L-serine + 2-Oxoglutarate <=> 3-Phosphonooxypyruvate + L-Glutamate (R04173, EC 2.6.1.52). Catalysed by phosphoserine aminotransferase: STND_1463.
- L-Cystathionine <=> L-Homocysteine. L-Cystathionine + H2O <=> L-Homocysteine + Ammonia + Pyruvate (R01286, EC 4.4.1.13). Catalysed by cysteine-S-conjugate beta-lyase: STND_0834; cysteine-S-conjugate beta-lyase: STND_0345.
- 2-(2'-Methylthio)ethylmalic acid <=> 3-(2'-Methylthio)ethylmalic acid (R08620, EC 4.2.1.170). Catalysed by 3-isopropylmalate/(R)-2-methylmalate dehydratase large subunit: STND_1137.
- 2-Oxo-5-methylthiopentanoic acid <=> Homomethionine. 2-Oxo-5-methylthiopentanoic acid + L-Amino acid <=> Homomethionine + 2-Oxo acid (R08622, EC 2.6.1.-). Catalysed by branched-chain amino acid aminotransferase: STND_0590.
- L-Homocysteine <=> L-Methionine. 5-Methyltetrahydropteroyltri-L-glutamate + L-Homocysteine <=> Tetrahydropteroyltri-L-glutamate + L-Methionine (R04405, EC 2.1.1.14). Catalysed by 5-methyltetrahydropteroyltriglutamate--homocysteine methyltransferase: STND_0776.
- L-Homocysteine <=> L-Methionine. S-Methyl-L-methionine + L-Homocysteine <=> 2 L-Methionine (R11063, EC 2.1.1.10). Catalysed by homocysteine S-methyltransferase: STND_0584.
- D-Glycerate <=> 2-Phospho-D-glycerate. D-Glycerate + ATP <=> 2-Phospho-D-glycerate + ADP (R08572, EC 2.7.1.165). Catalysed by glycerate 2-kinase: STND_0632.
- 2-Phospho-D-glycerate <=> Phosphoenolpyruvate. 2-Phospho-D-glycerate <=> Phosphoenolpyruvate + H2O (R00658, EC 4.2.1.11). Catalysed by enolase 1/2/3: STND_0634.
- 2-Phospho-D-glycerate <=> 3-Phospho-D-glycerate (R01518, EC 5.4.2.11). Catalysed by 2,3-bisphosphoglycerate-dependent phosphoglycerate mutase: STND_1142.
- Ammonia <=> L-Glutamine. L-Glutamine + H2O <=> L-Glutamate + Ammonia (R00256, EC 6.3.5.5). Catalysed by carbamoyl-phosphate synthase large subunit: STND_0524; carbamoyl-phosphate synthase small subunit: STND_0523.
- L-Proline <=> (S)-1-Pyrroline-5-carboxylate. L-Proline + NAD+ <=> (S)-1-Pyrroline-5-carboxylate + NADH + H+ (R01248, EC 1.5.1.2). Catalysed by pyrroline-5-carboxylate reductase: STND_1790.
- L-Proline <=> (S)-1-Pyrroline-5-carboxylate. L-Proline + NADP+ <=> (S)-1-Pyrroline-5-carboxylate + NADPH + H+ (R01251, EC 1.5.1.2). Catalysed by pyrroline-5-carboxylate reductase: STND_1790.
- Phosphatidate <=> CDP-diacylglycerol. CTP + Phosphatidate <=> Diphosphate + CDP-diacylglycerol (R01799, EC 2.7.7.41). Catalysed by phosphatidate cytidylyltransferase: STND_0199.
- Phosphatidate <=> 1-Acyl-sn-glycerol 3-phosphate. Phosphatidate + CoA <=> 1-Acyl-sn-glycerol 3-phosphate + Acyl-CoA (R02241, EC 2.3.1.51). Catalysed by 1-acyl-sn-glycerol-3-phosphate acyltransferase: STND_1497.
- 1,2-Diacyl-sn-glycerol <=> Phosphatidate. ATP + 1,2-Diacyl-sn-glycerol <=> ADP + Phosphatidate (R02240, EC 2.7.1.107). Catalysed by diacylglycerol kinase (ATP): STND_1487.
- ADP <=> ATP. ATP + NDP <=> ADP + Nucleoside triphosphate (R00331, EC 2.7.4.6). Catalysed by nucleoside-diphosphate kinase: STND_0878.
- L-Glutamate 5-semialdehyde <=> L-Glutamyl 5-phosphate. L-Glutamate 5-semialdehyde + Orthophosphate + NADP+ <=> L-Glutamyl 5-phosphate + NADPH + H+ (R03313, EC 1.2.1.41). Catalysed by glutamate-5-semialdehyde dehydrogenase: STND_1645.
- N-Acetyl-L-glutamate 5-semialdehyde <=> N-Acetyl-L-glutamate 5-phosphate. N-Acetyl-L-glutamate 5-semialdehyde + Orthophosphate + NADP+ <=> N-Acetyl-L-glutamate 5-phosphate + NADPH + H+ (R03443, EC 1.2.1.38). Catalysed by N-acetyl-gamma-glutamyl-phosphate reductase: STND_0461.
- sn-Glycerol 3-phosphate <=> Glycerone phosphate. sn-Glycerol 3-phosphate + NAD+ <=> Glycerone phosphate + NADH + H+ (R00842, EC 1.1.1.94). Catalysed by glycerol-3-phosphate dehydrogenase (NAD(P)+): STND_1769.
- sn-Glycerol 3-phosphate <=> Glycerone phosphate. sn-Glycerol 3-phosphate + NADP+ <=> Glycerone phosphate + NADPH + H+ (R00844, EC 1.1.1.94). Catalysed by glycerol-3-phosphate dehydrogenase (NAD(P)+): STND_1769.
- sn-Glycerol 3-phosphate <=> 1-Acyl-sn-glycerol 3-phosphate. Acyl phosphate + sn-Glycerol 3-phosphate <=> 1-Acyl-sn-glycerol 3-phosphate + Orthophosphate (R12241, EC 2.3.1.275). Catalysed by acyl phosphate:glycerol-3-phosphate acyltransferase: STND_0587.
- D-Ribulose 5-phosphate <=> D-Xylulose 5-phosphate (R01529, EC 5.1.3.1). Catalysed by ribulose-phosphate 3-epimerase: STND_1733.
- D-Fructose 6-phosphate <=> D-Fructose 1,6-bisphosphate. ATP + D-Fructose 6-phosphate <=> ADP + D-Fructose 1,6-bisphosphate (R00756, EC 2.7.1.11). Catalysed by 6-phosphofructokinase 1: STND_1133.
- D-Fructose 1,6-bisphosphate <=> Glycerone phosphate + D-Glyceraldehyde 3-phosphate (R01068, EC 4.1.2.13). Catalysed by fructose-bisphosphate aldolase, class II: STND_1852.
- D-Glyceraldehyde 3-phosphate <=> Glycerone phosphate (R01015, EC 5.3.1.1). Catalysed by triosephosphate isomerase (TIM): STND_0485.
- D-Glyceraldehyde 3-phosphate <=> 3-Phospho-D-glyceroyl phosphate. D-Glyceraldehyde 3-phosphate + Orthophosphate + NAD+ <=> 3-Phospho-D-glyceroyl phosphate + NADH + H+ (R01061, EC 1.2.1.12). Catalysed by glyceraldehyde 3-phosphate dehydrogenase (phosphorylating): STND_1725.
- D-Glyceraldehyde 3-phosphate + D-Fructose 6-phosphate <=> D-Erythrose 4-phosphate + D-Xylulose 5-phosphate. D-Fructose 6-phosphate + D-Glyceraldehyde 3-phosphate <=> D-Erythrose 4-phosphate + D-Xylulose 5-phosphate (R01067, EC 2.2.1.1). Catalysed by transketolase: STND_0301.
- D-Glyceraldehyde 3-phosphate + Sedoheptulose 7-phosphate <=> D-Xylulose 5-phosphate + D-Ribose 5-phosphate. Sedoheptulose 7-phosphate + D-Glyceraldehyde 3-phosphate <=> D-Ribose 5-phosphate + D-Xylulose 5-phosphate (R01641, EC 2.2.1.1). Catalysed by transketolase: STND_0301.
- D-Ribose 5-phosphate <=> 5-Phospho-alpha-D-ribose 1-diphosphate. ATP + D-Ribose 5-phosphate <=> AMP + 5-Phospho-alpha-D-ribose 1-diphosphate (R01049, EC 2.7.6.1). Catalysed by ribose-phosphate pyrophosphokinase: STND_0021, STND_1393.
- D-Ribose 5-phosphate <=> D-Ribulose 5-phosphate (R01056, EC 5.3.1.6). Catalysed by ribose 5-phosphate isomerase A: STND_1043.
- 2-Oxoadipate <=> Glutaryl-CoA. 2-Oxoadipate + CoA + NAD+ <=> Glutaryl-CoA + CO2 + NADH + H+ (R01933, EC 1.2.1.-). Catalysed by dihydrolipoyl dehydrogenase: STND_0985.
- Indole <=> L-Tryptophan. L-Serine + Indole <=> L-Tryptophan + H2O (R00674, EC 4.2.1.20). Catalysed by tryptophan synthase alpha chain: STND_1521; tryptophan synthase beta chain: STND_1522.
- Agmatine <=> Putrescine. Agmatine + H2O <=> Putrescine + Urea (R01157, EC 3.5.3.11). Catalysed by agmatinase: STND_0887.
- Prephenate <=> 3-(4-Hydroxyphenyl)pyruvate. Prephenate + NAD+ <=> 3-(4-Hydroxyphenyl)pyruvate + CO2 + NADH + H+ (R01728, EC 1.3.1.12). Catalysed by prephenate dehydrogenase: STND_0642.
- Isocitrate <=> Oxalosuccinate. Isocitrate + NADP+ <=> Oxalosuccinate + NADPH + H+ (R01899, EC 1.1.1.42). Catalysed by isocitrate dehydrogenase: STND_1216.
- Oxalosuccinate <=> 2-Oxoglutarate. Oxalosuccinate <=> 2-Oxoglutarate + CO2 (R00268, EC 1.1.1.42). Catalysed by isocitrate dehydrogenase: STND_1216.
- D-Glucose 1-phosphate <=> alpha-D-Glucose 6-phosphate (R00959, EC 5.4.2.2). Catalysed by phosphoglucomutase: STND_0778.
- alpha-D-Glucose 6-phosphate <=> beta-D-Glucose 6-phosphate (R02739, EC 5.3.1.9). Catalysed by glucose-6-phosphate isomerase: STND_0195.
- alpha-D-Glucose 6-phosphate <=> beta-D-Fructose 6-phosphate (R02740, EC 5.3.1.9). Catalysed by glucose-6-phosphate isomerase: STND_0195.
- alpha-D-Glucose 6-phosphate <=> D-Fructose 6-phosphate (R13199, EC 5.3.1.9). Catalysed by glucose-6-phosphate isomerase: STND_0195.
- D-Glucose 1-phosphate <=> D-Glucose 6-phosphate (R08639, EC 5.4.2.2). Catalysed by phosphoglucomutase: STND_0778.
- D-Glucose 6-phosphate <=> D-Glucose. ATP + D-Glucose <=> ADP + D-Glucose 6-phosphate (R00299, EC 2.7.1.2). Catalysed by glucokinase: STND_0717.
- D-Glucose 6-phosphate <=> D-Fructose 6-phosphate (R00771, EC 5.3.1.9). Catalysed by glucose-6-phosphate isomerase: STND_0195.
- 1D-myo-Inositol 3-phosphate <=> myo-Inositol. 1D-myo-Inositol 3-phosphate + H2O <=> myo-Inositol + Orthophosphate (R01187, EC 3.1.3.25). Catalysed by myo-inositol-1(or 4)-monophosphatase: STND_0956.
- Starch <=> D-Glucose 1-phosphate. Starch + Orthophosphate <=> Amylose + D-Glucose 1-phosphate (R02111, EC 2.4.1.1). Catalysed by glycogen phosphorylase: STND_0970; 4-alpha-glucanotransferase: STND_0971.
- Starch <=> Maltose + Dextrin. Starch <=> Dextrin + Maltose (R02112, EC 3.2.1.1). Catalysed by alpha-amylase: STND_1475.
- Maltodextrin <=> Maltose. Maltodextrin + H2O <=> Maltose (R11262, EC 3.2.1.1). Catalysed by alpha-amylase: STND_1475.
- L-Homoserine <=> O-Succinyl-L-homoserine. Succinyl-CoA + L-Homoserine <=> CoA + O-Succinyl-L-homoserine (R01777, EC 2.3.1.46). Catalysed by homoserine O-succinyltransferase/O-acetyltransferase: STND_1159.
- O-Succinyl-L-homoserine <=> Succinate + L-Cystathionine. O-Succinyl-L-homoserine + L-Cysteine <=> L-Cystathionine + Succinate (R03260, EC 2.5.1.48). Catalysed by cystathionine gamma-synthase: STND_0344.
- L-Threonine <=> 2-Oxobutanoate. L-Threonine <=> 2-Oxobutanoate + Ammonia (R00996, EC 4.3.1.19). Catalysed by threonine dehydratase: STND_0154.
- Penicillin <=> Penicilloic acid. Penicillin + H2O <=> Penicilloic acid (R06363, EC 3.5.2.6). Catalysed by beta-lactamase class A: STND_0712.
- Fe-coproporphyrin III <=> Coproporphyrin III. Fe-coproporphyrin III + 2 H+ <=> Coproporphyrin III + Fe2+ (R11329, EC 4.99.1.9). Catalysed by protoporphyrin/coproporphyrin ferrochelatase: STND_0897.
- Aminofructose 6-phosphate <=> Iminoerythrose 4-phosphate. Aminofructose 6-phosphate + D-Ribose 5-phosphate <=> Iminoerythrose 4-phosphate + Sedoheptulose 7-phosphate (R06590, EC 2.2.1.1). Catalysed by transketolase: STND_0301.
- AMP <=> ADP. ATP + AMP <=> 2 ADP (R00127, EC 2.7.4.3). Catalysed by adenylate kinase: STND_1864.
- IMP <=> 1-(5'-Phosphoribosyl)-5-formamido-4-imidazolecarboxamide. IMP + H2O <=> 1-(5'-Phosphoribosyl)-5-formamido-4-imidazolecarboxamide (R01127, EC 3.5.4.10). Catalysed by phosphoribosylaminoimidazolecarboxamide formyltransferase / IMP cyclohydrolase: STND_0032.
- IMP <=> Xanthosine 5'-phosphate. IMP + NAD+ + H2O <=> Xanthosine 5'-phosphate + NADH + H+ (R01130, EC 1.1.1.205). Catalysed by IMP dehydrogenase: STND_1959.
- Xanthosine 5'-phosphate <=> Xanthine. Xanthosine 5'-phosphate + Diphosphate <=> Xanthine + 5-Phospho-alpha-D-ribose 1-diphosphate (R02142, EC 2.4.2.22, 2.4.2.8). Catalysed by hypoxanthine phosphoribosyltransferase: STND_0012; xanthine phosphoribosyltransferase: STND_1279.
- Xanthosine <=> Xanthine. Xanthosine + Orthophosphate <=> Xanthine + alpha-D-Ribose 1-phosphate (R02297, EC 2.4.2.1). Catalysed by purine-nucleoside phosphorylase: STND_1040; purine-nucleoside phosphorylase: STND_1035.
- L-Asparagine <=> L-Aspartate. ATP + L-Aspartate + Ammonia <=> AMP + Diphosphate + L-Asparagine (R00483, EC 6.3.1.1). Catalysed by aspartate--ammonia ligase: STND_0369.
- L-Asparagine <=> L-Aspartate. L-Asparagine + H2O <=> L-Aspartate + Ammonia (R00485, EC 3.5.1.1). Catalysed by L-asparaginase: STND_1659.
- (S)-Lactate <=> Pyruvate. (S)-Lactate + NAD+ <=> Pyruvate + NADH + H+ (R00703, EC 1.1.1.27). Catalysed by L-lactate dehydrogenase: STND_0644, STND_1230.
- Ethanol <=> Acetaldehyde. Ethanol + NAD+ <=> Acetaldehyde + NADH + H+ (R00754, EC 1.1.1.1). Catalysed by alcohol dehydrogenase, propanol-preferring: STND_0859.
- 5-Phosphoribosylamine <=> 5-Phospho-alpha-D-ribose 1-diphosphate. 5-Phosphoribosylamine + Diphosphate + L-Glutamate <=> L-Glutamine + 5-Phospho-alpha-D-ribose 1-diphosphate + H2O (R01072, EC 2.4.2.14). Catalysed by amidophosphoribosyltransferase: STND_0029.
- L-Leucine <=> 4-Methyl-2-oxopentanoate. L-Leucine + 2-Oxoglutarate <=> 4-Methyl-2-oxopentanoate + L-Glutamate (R01090, EC 2.6.1.42). Catalysed by branched-chain amino acid aminotransferase: STND_0590.
- alpha-D-Glucose <=> beta-D-Glucose (R01602, EC 5.1.3.3). Catalysed by aldose 1-epimerase: STND_1334.
- beta-D-Glucose <=> beta-D-Glucose 6-phosphate. ATP + beta-D-Glucose <=> ADP + beta-D-Glucose 6-phosphate (R01600, EC 2.7.1.2). Catalysed by glucokinase: STND_0717.
- Apo-[acyl-carrier protein] <=> Acyl-carrier protein. CoA + Apo-[acyl-carrier protein] <=> Adenosine 3',5'-bisphosphate + Acyl-carrier protein (R01625, EC 2.7.8.7). Catalysed by holo-[acyl-carrier protein] synthase: STND_1663.
- alpha-D-Glucose <=> alpha-D-Glucose 6-phosphate. ATP + alpha-D-Glucose <=> ADP + alpha-D-Glucose 6-phosphate (R01786, EC 2.7.1.2). Catalysed by glucokinase: STND_0717.
- N-Acetylornithine <=> N-Acetyl-L-glutamate 5-semialdehyde. N-Acetylornithine + 2-Oxoglutarate <=> N-Acetyl-L-glutamate 5-semialdehyde + L-Glutamate (R02283, EC 2.6.1.11). Catalysed by acetylornithine/N-succinyldiaminopimelate aminotransferase: STND_0464.
- N6-Acetyl-LL-2,6-diaminoheptanedioate <=> LL-2,6-Diaminoheptanedioate. N6-Acetyl-LL-2,6-diaminoheptanedioate + H2O <=> Acetate + LL-2,6-Diaminoheptanedioate (R02733, EC 3.5.1.47). Catalysed by N-acetyldiaminopimelate deacetylase: STND_1775.
- (R,R)-Butane-2,3-diol <=> (R)-Acetoin. (R,R)-Butane-2,3-diol + NAD+ <=> (R)-Acetoin + NADH + H+ (R02946, EC 1.1.1.4). Catalysed by meso-butanediol dehydrogenase / (S,S)-butanediol dehydrogenase / diacetyl reductase: STND_0880.
- (S,S)-Butane-2,3-diol <=> (S)-Acetoin. (S,S)-Butane-2,3-diol + NAD+ <=> (S)-Acetoin + NADH + H+ (R03707, EC 1.1.1.76). Catalysed by meso-butanediol dehydrogenase / (S,S)-butanediol dehydrogenase / diacetyl reductase: STND_0880.
- 5-Phosphoribosylamine <=> 5'-Phosphoribosylglycinamide. ATP + 5-Phosphoribosylamine + Glycine <=> ADP + Orthophosphate + 5'-Phosphoribosylglycinamide (R04144, EC 6.3.4.13). Catalysed by phosphoribosylamine---glycine ligase: STND_0037.
- 5'-Phosphoribosylglycinamide <=> 5'-Phosphoribosyl-N-formylglycinamide. 10-Formyltetrahydrofolate + 5'-Phosphoribosylglycinamide <=> Tetrahydrofolate + 5'-Phosphoribosyl-N-formylglycinamide (R04325, EC 2.1.2.2). Catalysed by phosphoribosylglycinamide formyltransferase 1: STND_0031.
- 5'-Phosphoribosyl-N-formylglycinamide <=> 2-(Formamido)-N1-(5'-phosphoribosyl)acetamidine. ATP + 5'-Phosphoribosyl-N-formylglycinamide + L-Glutamine + H2O <=> ADP + Orthophosphate + 2-(Formamido)-N1-(5'-phosphoribosyl)acetamidine + L-Glutamate (R04463, EC 6.3.5.3). Catalysed by phosphoribosylformylglycinamidine synthase: STND_0028.
- 2-(Formamido)-N1-(5'-phosphoribosyl)acetamidine <=> Aminoimidazole ribotide. ATP + 2-(Formamido)-N1-(5'-phosphoribosyl)acetamidine <=> ADP + Orthophosphate + Aminoimidazole ribotide (R04208, EC 6.3.3.1). Catalysed by phosphoribosylformylglycinamidine cyclo-ligase: STND_0030.
- Aminoimidazole ribotide <=> 5-Carboxyamino-1-(5-phospho-D-ribosyl)imidazole. ATP + Aminoimidazole ribotide + HCO3- <=> ADP + Orthophosphate + 5-Carboxyamino-1-(5-phospho-D-ribosyl)imidazole (R07404, EC 6.3.4.18). Catalysed by 5-(carboxyamino)imidazole ribonucleotide synthase: STND_0039.
- 5-Carboxyamino-1-(5-phospho-D-ribosyl)imidazole <=> 1-(5-Phospho-D-ribosyl)-5-amino-4-imidazolecarboxylate (R07405, EC 5.4.99.18). Catalysed by 5-(carboxyamino)imidazole ribonucleotide mutase: STND_0038.
- 1-(5-Phospho-D-ribosyl)-5-amino-4-imidazolecarboxylate <=> 1-(5'-Phosphoribosyl)-5-amino-4-(N-succinocarboxamide)-imidazole. ATP + 1-(5-Phospho-D-ribosyl)-5-amino-4-imidazolecarboxylate + L-Aspartate <=> ADP + Orthophosphate + 1-(5'-Phosphoribosyl)-5-amino-4-(N-succinocarboxamide)-imidazole (R04591, EC 6.3.2.6). Catalysed by phosphoribosylaminoimidazole-succinocarboxamide synthase: STND_0027.
- 1-(5'-Phosphoribosyl)-5-amino-4-(N-succinocarboxamide)-imidazole <=> 1-(5'-Phosphoribosyl)-5-amino-4-imidazolecarboxamide. 1-(5'-Phosphoribosyl)-5-amino-4-(N-succinocarboxamide)-imidazole <=> Fumarate + 1-(5'-Phosphoribosyl)-5-amino-4-imidazolecarboxamide (R04559, EC 4.3.2.2). Catalysed by adenylosuccinate lyase: STND_0042.
- 1-(5'-Phosphoribosyl)-5-amino-4-imidazolecarboxamide <=> 1-(5'-Phosphoribosyl)-5-formamido-4-imidazolecarboxamide. 10-Formyltetrahydrofolate + 1-(5'-Phosphoribosyl)-5-amino-4-imidazolecarboxamide <=> Tetrahydrofolate + 1-(5'-Phosphoribosyl)-5-formamido-4-imidazolecarboxamide (R04560, EC 2.1.2.3). Catalysed by phosphoribosylaminoimidazolecarboxamide formyltransferase / IMP cyclohydrolase: STND_0032.
- N6-Acetyl-LL-2,6-diaminoheptanedioate <=> N-Acetyl-L-2-amino-6-oxopimelate. N6-Acetyl-LL-2,6-diaminoheptanedioate + 2-Oxoglutarate <=> N-Acetyl-L-2-amino-6-oxopimelate + L-Glutamate (R04467, EC 2.6.1.-). Catalysed by aminotransferase: STND_0023.
- meso-2,3-Butanediol <=> (R)-Acetoin. meso-2,3-Butanediol + NAD+ <=> (R)-Acetoin + NADH + H+ (R10505, EC 1.1.1.-). Catalysed by meso-butanediol dehydrogenase / (S,S)-butanediol dehydrogenase / diacetyl reductase: STND_0880.
- Links Sinigrin and Sinigrin-6-phosphate. Sinigrin + Protein N(pi)-phospho-L-histidine <=> Sinigrin-6-phosphate + Protein histidine (R13791, EC 2.7.1.-). Catalysed by beta-glucoside PTS system EIICBA component: STND_0508.
- UDP-glucose <=> D-Glucose 1-phosphate. UTP + D-Glucose 1-phosphate <=> Diphosphate + UDP-glucose (R00289, EC 2.7.7.9). Catalysed by UTP--glucose-1-phosphate uridylyltransferase: STND_1770.
- D-Fructose <=> D-Fructose 6-phosphate. ATP + D-Fructose <=> ADP + D-Fructose 6-phosphate (R00760, EC 2.7.1.4). Catalysed by fructokinase: STND_1669.
- Sucrose <=> D-Fructose. Sucrose + H2O <=> D-Fructose + D-Glucose (R00801, EC 3.2.1.26). Catalysed by beta-fructofuranosidase: STND_1671.
- Enzyme N6-(dihydrolipoyl)lysine + NAD+ <=> Enzyme N6-(lipoyl)lysine + NADH + H+ (R07618, EC 1.8.1.4). Catalysed by dihydrolipoyl dehydrogenase: STND_0985.
- Sinigrin-6-phosphate + H2O <=> Allyl isothiocyanate + Sulfate + D-Glucose 6-phosphate (R13792, EC 3.2.1.86). Catalysed by 6-phospho-beta-glucosidase: STND_1000.

[Other genes on the map]
- STND_0025: Phosphate acyltransferase [K03621; EC 2.3.1.274]

This pathway is Biosynthesis of secondary metabolites - Streptococcus thermophilus ND03.
KEGG pathway stn01110

[Modules complete in this genome]
- Valine/isoleucine biosynthesis, pyruvate => valine / 2-oxobutanoate => isoleucine (M00019)
- Cysteine biosynthesis, serine => cysteine (M00021)
- Tryptophan biosynthesis, chorismate => tryptophan (M00023)
- C10-C20 isoprenoid biosynthesis, bacteria (M00364)
- Histidine biosynthesis, PRPP => histidine (M00026)
- Threonine biosynthesis, aspartate => homoserine => threonine (M00018)
- Leucine biosynthesis, 2-oxoisovalerate => 2-oxoisocaproate (M00432)
- dTDP-L-Rha biosynthesis, Glc-1P => dTDP-L-Rha (M00793)
